A KEGG organism pathway
Organism: Pantoea sp. PSNIH1 (Prokaryotes > Bacteria > Enterobacteria > Pantoea)
The steps and any description are KEGG's general ones. This genome's genes are matched to them by orthology.

[Reactions]
O-1-Alk-1-enyl-2-acyl-sn-glycero-3-phosphoethanolamine => 1-(1-Alkenyl)-sn-glycero-3-phosphoethanolamine. O-1-Alk-1-enyl-2-acyl-sn-glycero-3-phosphoethanolamine + H2O <=> 1-(1-Alkenyl)-sn-glycero-3-phosphoethanolamine + Carboxylate (R07379, EC 3.1.1.4). Catalysed by phospholipase A1/A2: PSNIH1_06425.
1-Radyl-2-acyl-sn-glycero-3-phosphocholine => 1-Organyl-2-lyso-sn-glycero-3-phosphocholine. 1-Radyl-2-acyl-sn-glycero-3-phosphocholine + H2O <=> 1-Organyl-2-lyso-sn-glycero-3-phosphocholine + Carboxylate (R07387, EC 3.1.1.4). Catalysed by phospholipase A1/A2: PSNIH1_06425.

This pathway is Ether lipid metabolism - Pantoea sp. PSNIH1.
KEGG pathway pant00565
Class: Metabolism > Lipid metabolism
